One subsystem of iCTH669 (jonathanrsr/ChE-411-Project), a genome-scale metabolic model of an organism or community that the file does not name: 5 reactions and 4 genes.
The model file names no subsystems; reactions are grouped by the subsystem or pathway that their identifiers have in BiGG, VMH, KEGG or MetaCyc, so a group may be only a fragment of its pathway.

1. Aldehyde dehydrogenase  3 aminopropanal  NAD, EC 1.2.1.3, 1.2.1.5, 1.2.1.19
   3 Aminopropanal c + H2O_c + NAD_c => beta Alanine c + 2 H plus c + NADH_c  (cytosol)
   Genes: GenBank_Aldehyde_Dehydrogenase_Clo1313_2911

2. ATP:pantetheine 4'-phosphotransferase, EC 2.7.1.33, 2.7.1.34
   ATP_c + Pantetheine_c => ADP_c + H plus c + Phosphopantetheine_c  (cytosol)
   Genes: GenBank_putative_transcriptional_acitvator,_Baf_family_Clo1313_0175

3. ATP:pantothenoyl-L-cysteine 4'-phosphotransferase, EC 2.7.1.33
   ATP_c + N Pantothenoylcysteine c => R 4 Phosphopantothenoyl L cysteine c + ADP_c + H plus c  (cytosol)
   Genes: GenBank_putative_transcriptional_acitvator,_Baf_family_Clo1313_0175

4. 2-dehydropantoate formaldehyde-lyase (3-methyl-2-oxobutanoate-forming), EC 2.1.2.11
   2 Dehydropantoate c => 3 Methyl 2 oxobutanoate c + formaldehyde  (cytosol)
   Genes: GenBank_3__methyl__2__oxobutanoate_hydroxymethyltransferase_Clo1313_1316

5. Dephospho-CoA nucleotidohydrolase, EC 3.6.1.9
   Dephospho CoA c + H2O_c => AMP_c + Phosphopantetheine_c + 2 H plus c  (cytosol)
   Genes: GenBank_MazG_family_protein_Clo1313_0245

Subsystem: Pantothenate and CoA biosynthesis